# Cardiolipin Biosynthesis CL(18:1(9Z)/16:1(9Z)/20:3(11Z,14Z,17Z)/22:5(7Z,10Z,13Z,16Z,19Z)) (SMP0652235)

Organism: Rattus norvegicus
Category: Metabolite Pathway / Metabolic

## Description
Cardiolipin (CL) is an important component of the inner mitochondrial membrane where it constitutes about 20% of the total lipid composition. It is essential for the optimal function of numerous enzymes that are involved in mitochondrial energy metabolism (Wikipedia). Cardiolipin biosynthesis occurs mainly in the mitochondria, but there also exists an alternative synthesis route for CDP-diacylglycerol that takes place in the endoplasmic reticulum. This second route may supplement this pathway. All membrane-localized enzymes are coloured dark green in the image. First, dihydroxyacetone phosphate (or glycerone phosphate) from glycolysis is used by the cytosolic enzyme glycerol-3-phosphate dehydrogenase [NAD(+)] to synthesize sn-glycerol 3-phosphate. Second, the mitochondrial outer membrane enzyme glycerol-3-phosphate acyltransferase esterifies an acyl-group to the sn-1 position of sn-glycerol 3-phosphate to form 1-acyl-sn-glycerol 3-phosphate (lysophosphatidic acid or LPA). Third, the enzyme 1-acyl-sn-glycerol-3-phosphate acyltransferase converts LPA into phosphatidic acid (PA or 1,2-diacyl-sn-glycerol 3-phosphate) by esterifying an acyl-group to the sn-2 position of the glycerol backbone. PA is then transferred to the inner mitochondrial membrane to continue cardiolipin synthesis. Fourth, magnesium-dependent phosphatidate cytidylyltransferase catalyzes the conversion of PA into CDP-diacylglycerol. Fifth, CDP-diacylglycerol--glycerol-3-phosphate 3-phosphatidyltransferase synthesizes phosphatidylglycerophosphate (PGP). Sixth, phosphatidylglycerophosphatase and protein-tyrosine phosphatase dephosphorylates PGP to form phosphatidylglycerol (PG). Last, cardiolipin synthase catalyzes the synthesis of cardiolipin by transferring a phosphatidyl group from a second CDP-diacylglycerol to PG. It requires a divalent metal cation cofactor.

## References
PMID 15057822, PMID 22673903, PMID 15489334, PMID 15632090